One subsystem of SRR9206286.asm1 (Gibbons-Lab/2021_microbiome_course_data), a genome-scale metabolic model of an organism or community that the file does not name: 223 reactions and 82 genes (part 2 of 2).
The model file names no subsystems; reactions are grouped by the subsystem or pathway that their identifiers have in BiGG, VMH, KEGG or MetaCyc, so a group may be only a fragment of its pathway.

reaction | equation | compartment | EC | gene rule | PMID
Phosphatidate transport via ABC system (n-C14:1, periplasm) | ATP [cytosol] + H2O [cytosol] + 1,2-ditetradec-7-enoyl-sn-glycerol 3-phosphate [cytosol] → ADP [cytosol] + H+ [cytosol] + 1,2-ditetradec-7-enoyl-sn-glycerol 3-phosphate [periplasm] + Phosphate [cytosol] | several | - | k141_195_32 | -
Phosphatidate transport via ABC system (n-C16:0, periplasm) | ATP [cytosol] + H2O [cytosol] + 1,2-dihexadecanoyl-sn-glycerol 3-phosphate [cytosol] → ADP [cytosol] + H+ [cytosol] + 1,2-dihexadecanoyl-sn-glycerol 3-phosphate [periplasm] + Phosphate [cytosol] | several | - | k141_195_32 | -
Phosphatidate transport via ABC system (n-C16:1, periplasm) | ATP [cytosol] + H2O [cytosol] + 1,2-dihexadec-9-enoyl-sn-glycerol 3-phosphate [cytosol] → ADP [cytosol] + H+ [cytosol] + 1,2-dihexadec-9-enoyl-sn-glycerol 3-phosphate [periplasm] + Phosphate [cytosol] | several | - | k141_195_32 | -
Phosphatidate transport via ABC system (n-C18:0, periplasm) | ATP [cytosol] + H2O [cytosol] + 1,2-dioctadecanoyl-sn-glycerol 3-phosphate [cytosol] → ADP [cytosol] + H+ [cytosol] + 1,2-dioctadecanoyl-sn-glycerol 3-phosphate [periplasm] + Phosphate [cytosol] | several | - | k141_195_32 | -
Phosphatidate transport via ABC system (n-C18:1, periplasm) | ATP [cytosol] + H2O [cytosol] + 1,2-dioctadec-11-enoyl-sn-glycerol 3-phosphate [cytosol] → ADP [cytosol] + H+ [cytosol] + 1,2-dioctadec-11-enoyl-sn-glycerol 3-phosphate [periplasm] + Phosphate [cytosol] | several | - | k141_195_32 | -
Phosphatidylethanolamine transport via ABC system (n-C12:0, periplasm) | ATP [cytosol] + H2O [cytosol] + Phosphatidylethanolamine (didodecanoyl, n-C12:0) [cytosol] → ADP [cytosol] + H+ [cytosol] + Phosphatidylethanolamine (didodecanoyl, n-C12:0) [periplasm] + Phosphate [cytosol] | several | - | k141_195_32 | -
Phosphatidylethanolamine transport via ABC system (n-C14:0, periplasm) | ATP [cytosol] + H2O [cytosol] + Phosphatidylethanolamine (ditetradecanoyl, n-C14:0) [cytosol] → ADP [cytosol] + H+ [cytosol] + Phosphatidylethanolamine (ditetradecanoyl, n-C14:0) [periplasm] + Phosphate [cytosol] | several | - | k141_195_32 | -
Phosphatidylethanolamine transport via ABC system (n-C14:1, periplasm) | ATP [cytosol] + H2O [cytosol] + Phosphatidylethanolamine (ditetradec-7-enoyl, n-C14:1) [cytosol] → ADP [cytosol] + H+ [cytosol] + Phosphatidylethanolamine (ditetradec-7-enoyl, n-C14:1) [periplasm] + Phosphate [cytosol] | several | - | k141_195_32 | -
Phosphatidylethanolamine transport via ABC system (n-C16:0, periplasm) | ATP [cytosol] + H2O [cytosol] + Phosphatidylethanolamine (dihexadecanoyl, n-C16:0) [cytosol] → ADP [cytosol] + H+ [cytosol] + Phosphatidylethanolamine (dihexadecanoyl, n-C16:0) [periplasm] + Phosphate [cytosol] | several | - | k141_195_32 | -
Phosphatidylethanolamine transport via ABC system (n-C16:1, periplasm) | ATP [cytosol] + H2O [cytosol] + Phosphatidylethanolamine (dihexadec-9enoyl, n-C16:1) [cytosol] → ADP [cytosol] + H+ [cytosol] + Phosphatidylethanolamine (dihexadec-9enoyl, n-C16:1) [periplasm] + Phosphate [cytosol] | several | - | k141_195_32 | -
Phosphatidylethanolamine transport via ABC system (n-C18:0, periplasm) | ATP [cytosol] + H2O [cytosol] + Phosphatidylethanolamine (dioctadecanoyl, n-C18:0) [cytosol] → ADP [cytosol] + H+ [cytosol] + Phosphatidylethanolamine (dioctadecanoyl, n-C18:0) [periplasm] + Phosphate [cytosol] | several | - | k141_195_32 | -
Phosphatidylethanolamine transport via ABC system (n-C18:1, periplasm) | ATP [cytosol] + H2O [cytosol] + Phosphatidylethanolamine (dioctadec-11-enoyl, n-C18:1) [cytosol] → ADP [cytosol] + H+ [cytosol] + Phosphatidylethanolamine (dioctadec-11-enoyl, n-C18:1) [periplasm] + Phosphate [cytosol] | several | - | k141_195_32 | -
Phosphatidylglycerol transport via ABC system (n-C12:0, periplasm) | ATP [cytosol] + H2O [cytosol] + Phosphatidylglycerol (didodecanoyl, n-C12:0) [cytosol] → ADP [cytosol] + H+ [cytosol] + Phosphatidylglycerol (didodecanoyl, n-C12:0) [periplasm] + Phosphate [cytosol] | several | - | k141_195_32 | -
Phosphatidylglycerol transport via ABC system (n-C14:0, periplasm) | ATP [cytosol] + H2O [cytosol] + Phosphatidylglycerol (ditetradecanoyl, n-C14:0) [cytosol] → ADP [cytosol] + H+ [cytosol] + Phosphatidylglycerol (ditetradecanoyl, n-C14:0) [periplasm] + Phosphate [cytosol] | several | - | k141_195_32 | -
Phosphatidylglycerol transport via ABC system (n-C14:1, periplasm) | ATP [cytosol] + H2O [cytosol] + Phosphatidylglycerol (ditetradec-7-enoyl, n-C14:1) [cytosol] → ADP [cytosol] + H+ [cytosol] + Phosphatidylglycerol (ditetradec-7-enoyl, n-C14:1) [periplasm] + Phosphate [cytosol] | several | - | k141_195_32 | -
Phosphatidylglycerol transport via ABC system (n-C16:0, periplasm) | ATP [cytosol] + H2O [cytosol] + Phosphatidylglycerol (dihexadecanoyl, n-C16:0) [cytosol] → ADP [cytosol] + H+ [cytosol] + Phosphatidylglycerol (dihexadecanoyl, n-C16:0) [periplasm] + Phosphate [cytosol] | several | - | k141_195_32 | -
Phosphatidylglycerol transport via ABC system (n-C16:1, periplasm) | ATP [cytosol] + H2O [cytosol] + Phosphatidylglycerol (dihexadec-9-enoyl, n-C16:1) [cytosol] → ADP [cytosol] + H+ [cytosol] + Phosphatidylglycerol (dihexadec-9-enoyl, n-C16:1) [periplasm] + Phosphate [cytosol] | several | - | k141_195_32 | -
Phosphatidylglycerol transport via ABC system (n-C18:0, periplasm) | ATP [cytosol] + H2O [cytosol] + Phosphatidylglycerol (dioctadecanoyl, n-C18:0) [cytosol] → ADP [cytosol] + H+ [cytosol] + Phosphatidylglycerol (dioctadecanoyl, n-C18:0) [periplasm] + Phosphate [cytosol] | several | - | k141_195_32 | -
Phosphatidylglycerol transport via ABC system (n-C18:1, periplasm) | ATP [cytosol] + H2O [cytosol] + Phosphatidylglycerol (dioctadec-11-enoyl, n-C18:1) [cytosol] → ADP [cytosol] + H+ [cytosol] + Phosphatidylglycerol (dioctadec-11-enoyl, n-C18:1) [periplasm] + Phosphate [cytosol] | several | - | k141_195_32 | -
Phosphatidylglycerophosphate transport via ABC system (n-C12:0, periplasm) | ATP [cytosol] + H2O [cytosol] + Phosphatidylglycerophosphate (didodecanoyl, n-C12:0) [cytosol] → ADP [cytosol] + H+ [cytosol] + Phosphatidylglycerophosphate (didodecanoyl, n-C12:0) [periplasm] + Phosphate [cytosol] | several | - | k141_195_32 | -
Phosphatidylglycerophosphate transport via ABC system (n-C14:0, periplasm) | ATP [cytosol] + H2O [cytosol] + Phosphatidylglycerophosphate (ditetradecanoyl, n-C14:0) [cytosol] → ADP [cytosol] + H+ [cytosol] + Phosphatidylglycerophosphate (ditetradecanoyl, n-C14:0) [periplasm] + Phosphate [cytosol] | several | - | k141_195_32 | -
Phosphatidylglycerophosphate transport via ABC system (n-C14:1, periplasm) | ATP [cytosol] + H2O [cytosol] + Phosphatidylglycerophosphate (ditetradec-7-enoyl, n-C14:1) [cytosol] → ADP [cytosol] + H+ [cytosol] + Phosphatidylglycerophosphate (ditetradec-7-enoyl, n-C14:1) [periplasm] + Phosphate [cytosol] | several | - | k141_195_32 | -
Phosphatidylglycerophosphate transport via ABC system (n-C16:0, periplasm) | ATP [cytosol] + H2O [cytosol] + Phosphatidylglycerophosphate (dihexadecanoyl, n-C16:0) [cytosol] → ADP [cytosol] + H+ [cytosol] + Phosphatidylglycerophosphate (dihexadecanoyl, n-C16:0) [periplasm] + Phosphate [cytosol] | several | - | k141_195_32 | -
Phosphatidylglycerophosphate transport via ABC system (n-C16:1, periplasm) | ATP [cytosol] + H2O [cytosol] + Phosphatidylglycerophosphate (dihexadec-9-enoyl, n-C16:1) [cytosol] → ADP [cytosol] + H+ [cytosol] + Phosphatidylglycerophosphate (dihexadec-9-enoyl, n-C16:1) [periplasm] + Phosphate [cytosol] | several | - | k141_195_32 | -
Phosphatidylglycerophosphate transport via ABC system (n-C18:0, periplasm) | ATP [cytosol] + H2O [cytosol] + Phosphatidylglycerophosphate (dioctadecanoyl, n-C18:0) [cytosol] → ADP [cytosol] + H+ [cytosol] + Phosphatidylglycerophosphate (dioctadecanoyl, n-C18:0) [periplasm] + Phosphate [cytosol] | several | - | k141_195_32 | -
Phosphatidylglycerophosphate transport via ABC system (n-C18:1, periplasm) | ATP [cytosol] + H2O [cytosol] + Phosphatidylglycerophosphate (dioctadec-11-enoyl, n-C18:1) [cytosol] → ADP [cytosol] + H+ [cytosol] + Phosphatidylglycerophosphate (dioctadec-11-enoyl, n-C18:1) [periplasm] + Phosphate [cytosol] | several | - | k141_195_32 | -
Phosphate transport in via three Na+ symporter (periplasm) | 3 Sodium [periplasm] + Phosphate [periplasm] → 3 Sodium [cytosol] + Phosphate [cytosol] | several | - | k141_54_13 | -
Inorganic diphosphatase (one proton translocation) (periplasm) | H2O [cytosol] + Diphosphate [cytosol] → H+ [periplasm] + 2 Phosphate [cytosol] | several | 3.6.1.1 | k141_195_6 | -
L-Prolinylglycine (Pro-Gly) transport via ABC system (periplasm) | ATP [cytosol] + H2O [cytosol] + L-Prolinylglycine [periplasm] → ADP [cytosol] + H+ [cytosol] + Phosphate [cytosol] + L-Prolinylglycine [cytosol] | several | - | k141_89_138 | -
L-proline transport via ABC system (periplasm) | ATP [cytosol] + H2O [cytosol] + L-Proline [periplasm] → ADP [cytosol] + H+ [cytosol] + Phosphate [cytosol] + L-Proline [cytosol] | several | - | k141_187_154 or k141_228_62 or k141_81_5 or (k141_81_5 and k141_81_6) or (k141_81_5 and k141_81_6 and k141_81_7) | -
Putrescine transport via ABC system (periplasm) | ATP [cytosol] + H2O [cytosol] + Putrescine [periplasm] → ADP [cytosol] + H+ [cytosol] + Phosphate [cytosol] + Putrescine [cytosol] | several | 3.6.3.31 | k141_16_47 or (k141_16_45 and k141_16_47) or (k141_16_45 and k141_219_31) or (k141_16_46 and k141_16_47) or (k141_16_45 and k141_16_46 and k141_16_47) or (k141_16_45 and k141_16_46 and k141_186_14) or (k141_16_45 and k141_16_46 and k141_219_31) | -
P methyltoluene passive diffusion | P-methyltoluene [periplasm] → P-methyltoluene [cytosol] | several | - | - | -
R 3 Hydroxyphenyl acid transport diffusion C100   periplasm | 3 Hydroxy 10 phenyldecanoic acid [periplasm] ⇌ 3 Hydroxy 10 phenyldecanoic acid [cytosol] | several | - | - | -
R 3 Hydroxyphenyl acid transport diffusion C50   periplasm | 3 Hydroxy 5 phenylpentanoic acic [periplasm] ⇌ 3 Hydroxy 5 phenylpentanoic acic [cytosol] | several | - | - | -
R 3 Hydroxyphenyl acid transport diffusion C60   periplasm | 3 Hydroxy 6 phenylhexanoic acid [periplasm] ⇌ 3 Hydroxy 6 phenylhexanoic acid [cytosol] | several | - | - | -
R 3 Hydroxyphenyl acid transport diffusion C70   periplasm | 3 Hydroxy 7 phenylheptanoic acid [periplasm] ⇌ 3 Hydroxy 7 phenylheptanoic acid [cytosol] | several | - | - | -
R 3 Hydroxyphenyl acid transport diffusion C80   periplasm | 3 Hydroxy 8 phenyloctanoic acid [periplasm] ⇌ 3 Hydroxy 8 phenyloctanoic acid [cytosol] | several | - | - | -
R 3 Hydroxyphenyl acid transport diffusion C90   periplasm | 3 Hydroxy 9 phenylnonanoic acid [periplasm] ⇌ 3 Hydroxy 9 phenylnonanoic acid [cytosol] | several | - | - | -
D-ribose transport via ABC system (periplasm) | ATP [cytosol] + H2O [cytosol] + D-Ribose [periplasm] → ADP [cytosol] + H+ [cytosol] + Phosphate [cytosol] + D-Ribose [cytosol] | several | 3.6.3.17 | k141_129_26 or k141_195_11 or k141_243_7 | -
L-rhamnose transport via proton symport (periplasm) | H+ [periplasm] + L-Rhamnose [periplasm] → H+ [cytosol] + L-Rhamnose [cytosol] | several | - | k141_30_20 | -
Salmochelin S4 transport via ABC system periplasm | ATP [cytosol] + H2O [cytosol] + Salmochelin-S4 [cytosol] → ADP [cytosol] + H+ [cytosol] + Phosphate [cytosol] + Salmochelin-S4 [periplasm] | several | - | k141_195_32 | -
Sulfite transport via ABC system (periplasm) | ATP [cytosol] + H2O [cytosol] + Sulfite [periplasm] → ADP [cytosol] + H+ [cytosol] + Phosphate [cytosol] + Sulfite [cytosol] | several | - | k141_85_8 | -
Sulfate transport via sodium symport | Sodium [periplasm] + Sulfate [periplasm] → Sodium [cytosol] + Sulfate [cytosol] | several | - | k141_129_3 | -
Sucrose transport via PEP:Pyr  (periplasm) | Phosphoenolpyruvate [cytosol] + Sucrose [periplasm] → Pyruvate [cytosol] + Sucrose 6-phosphate [cytosol] | several | - | k141_230_42 | -
D-tartrate transport via proton symport (3 H) (periplasm) | 3 H+ [periplasm] + D-tartrate [periplasm] → 3 H+ [cytosol] + D-tartrate [cytosol] | several | - | k141_128_7 | -
Thymidine transport in via proton symport (periplasm) | H+ [periplasm] + Thymidine [periplasm] → H+ [cytosol] + Thymidine [cytosol] | several | - | k141_190_55 | -
L-threonine transport via ABC system (periplasm) | ATP [cytosol] + H2O [cytosol] + L-Threonine [periplasm] → ADP [cytosol] + H+ [cytosol] + Phosphate [cytosol] + L-Threonine [cytosol] | several | - | k141_85_6 or (k141_129_26 and k141_85_6) | -
Trinitrotoluene transport via diffusion  periplasm to cytosol  irreversible | 2 4 6 Trinitrotoluene [periplasm] → 2 4 6 Trinitrotoluene [cytosol] | several | - | - | -
Toluene transport via diffusion | Toluene [periplasm] → Toluene [cytosol] | several | - | - | -
Trehalose transport via PEP:Pyr PTS (periplasm) | Phosphoenolpyruvate [cytosol] + Trehalose [periplasm] → Pyruvate [cytosol] + Alpha,alpha'-Trehalose 6-phosphate [cytosol] | several | 2.7.1.69 | k141_230_42 | -
Tetracycline transport | H+ [periplasm] + Tetracycline [periplasm] → H+ [cytosol] + Tetracycline [cytosol] | several | - | - | -
Uric acid transporter | H+ [periplasm] + Urate [periplasm] → H+ [cytosol] + Urate [cytosol] | several | - | k141_134_26 | -
Uracil transport in via proton symport (periplasm) | H+ [periplasm] + Uracil [periplasm] → H+ [cytosol] + Uracil [cytosol] | several | - | k141_104_45 or k141_134_26 | -
Urea transport via facilitate diffusion (periplasm) | Urea [periplasm] ⇌ Urea [cytosol] | several | - | k141_158_5 | -
Uridine transport in via proton symport (periplasm) | H+ [periplasm] + Uridine [periplasm] → H+ [cytosol] + Uridine [cytosol] | several | - | k141_190_55 | -
L-valine transport via ABC system (periplasm) | ATP [cytosol] + H2O [cytosol] + L-Valine [periplasm] → ADP [cytosol] + H+ [cytosol] + Phosphate [cytosol] + L-Valine [cytosol] | several | - | k141_228_62 or k141_85_6 or (k141_129_26 and k141_85_6) or (k141_187_154 and k141_85_6) | -
Xanthine transport in via proton symport (periplasm) | H+ [periplasm] + Xanthine [periplasm] → H+ [cytosol] + Xanthine [cytosol] | several | - | k141_104_45 or k141_134_26 | -
Xanthosine transport via proton symport (periplasm) | H+ [periplasm] + Xanthosine [periplasm] → H+ [cytosol] + Xanthosine [cytosol] | several | - | k141_190_55 | -
D-xylose transport in via proton symport (periplasm) | H+ [periplasm] + D-Xylose [periplasm] → H+ [cytosol] + D-Xylose [cytosol] | several | - | k141_190_119 or k141_89_282 | -
4-hydroxybenzoate transport out via antiporter | 4-Hydroxybenzoate [cytosol] + H+ [periplasm] → 4-Hydroxybenzoate [periplasm] + H+ [cytosol] | several | - | k141_16_4 | -
UHBZ1t LPAREN pp RPAREN | 4-Hydroxybenzoate [periplasm] + H+ [periplasm] → 4-Hydroxybenzoate [cytosol] + H+ [cytosol] | several | - | - | -
Autoinducer-2 ABC transporter | ATP [cytosol] + H2O [cytosol] + (2R,4S)-2-methyl-2,3,3,4-tetrahydroxytetrahydrofuran [periplasm] → ADP [cytosol] + H+ [cytosol] + (2R,4S)-2-methyl-2,3,3,4-tetrahydroxytetrahydrofuran [cytosol] + Phosphate [cytosol] | several | - | k141_129_26 | -
Quorum signal AI-2 exporter | (2R,4S)-2-methyl-2,3,3,4-tetrahydroxytetrahydrofuran [cytosol] → (2R,4S)-2-methyl-2,3,3,4-tetrahydroxytetrahydrofuran [periplasm] | several | - | - | -
L-arabinose transport via ABC system (periplasm) | L-Arabinose [periplasm] + ATP [cytosol] + H2O [cytosol] → ADP [cytosol] + L-Arabinose [cytosol] + H+ [cytosol] + Phosphate [cytosol] | several | 3.6.3.17 | k141_208_128 or k141_243_7 | -
L-arabinose transport via proton antiport (periplasm) | L-Arabinose [cytosol] + H+ [periplasm] → L-Arabinose [periplasm] + H+ [cytosol] | several | - | k141_175_28 | -
L-arabinose transport via proton symport (periplasm) | L-Arabinose [periplasm] + H+ [periplasm] → L-Arabinose [cytosol] + H+ [cytosol] | several | - | k141_62_104 | -
Arsenate reversible transport via symport (periplasm) | Arsenate [periplasm] + H+ [periplasm] → Arsenate [cytosol] + H+ [cytosol] | several | - | k141_233_34 | -
Arsenate transporter via sodium antiport (periplasm) | Arsenate [cytosol] + Sodium [periplasm] → Arsenate [periplasm] + Sodium [cytosol] | several | - | k141_89_273 | -
Cadmium (Cd+2) transport out via proton antiport (periplasm) | Cadmium [cytosol] + H+ [periplasm] + Potassium [periplasm] → Cadmium [periplasm] + H+ [cytosol] + Potassium [cytosol] | several | - | k141_92_109 or (k141_104_39 and k141_243_11) | -
Ammonium transport out via K+ antiport (periplasm) | Potassium [cytosol] + Ammonium [periplasm] → Potassium [periplasm] + Ammonium [cytosol] | several | - | k141_129_8 | -
Cobalt transport out via proton antiporter (periplasm) | Co2+ [cytosol] + H+ [periplasm] + Potassium [periplasm] → Co2+ [periplasm] + H+ [cytosol] + Potassium [cytosol] | several | - | k141_92_109 or (k141_104_39 and k141_243_11) | -
Iron(II) transport out via antiport (periplasm) | Fe2+ [cytosol] + H+ [periplasm] + Potassium [periplasm] → Fe2+ [periplasm] + H+ [cytosol] + Potassium [cytosol] | several | - | k141_92_109 or (k141_104_39 and k141_243_11) | -
Iron (II) transport via ABC system (GTP) (periplasm) | Fe2+ [periplasm] + GTP [cytosol] + H2O [cytosol] → Fe2+ [cytosol] + GDP [cytosol] + H+ [cytosol] + Phosphate [cytosol] | several | - | k141_215_10 | -
H+/K+ gastric/non-gastric P-ATPase and ABC ATPase (periplasm) | ATP [cytosol] + H2O [cytosol] + Potassium [periplasm] → ADP [cytosol] + H+ [periplasm] + Potassium [cytosol] + Phosphate [cytosol] | several | 3.6.3.10, 3.6.3.12 | k141_82_1 and k141_82_2 and k141_82_3 | -
Nickel transport out via antiport (periplasm) | H+ [periplasm] + Potassium [periplasm] + Nickel [cytosol] → H+ [cytosol] + Potassium [cytosol] + Nickel [periplasm] | several | - | k141_92_109 or (k141_104_39 and k141_243_11) | -
Zinc transport out via antiport (periplasm) | H+ [periplasm] + Potassium [periplasm] + Zinc [cytosol] → H+ [cytosol] + Potassium [cytosol] + Zinc [periplasm] | several | - | k141_92_109 or (k141_104_39 and k141_243_11) | -
D-carnitine transport via ABC system (periplasm) | ATP [cytosol] + D-Carnitine [periplasm] + H2O [cytosol] → ADP [cytosol] + D-Carnitine [cytosol] + H+ [cytosol] + Phosphate [cytosol] | several | - | (k141_81_5 and k141_81_6) or (k141_81_5 and k141_81_6 and k141_81_7) | -
L-carnitine/D-carnitine antiporter (periplasm) | D-Carnitine [cytosol] + L-Carnitine [periplasm] → D-Carnitine [periplasm] + L-Carnitine [cytosol] | several | - | - | -
Chromate transport via ABC system (periplasm) | ATP [cytosol] + Chromate [periplasm] + H2O [cytosol] → ADP [cytosol] + Chromate [cytosol] + H+ [cytosol] + Phosphate [cytosol] | several | - | k141_85_8 | -
Chromate transport out via proton antiport (cytoplasm to periplasm) | Chromate [cytosol] + H+ [periplasm] → Chromate [periplasm] + H+ [cytosol] | several | - | k141_218_10 | -
L-cysteine export via ABC system (cytoplasm to periplasm) | ATP [cytosol] + L-Cysteine [cytosol] + H2O [cytosol] → ADP [cytosol] + L-Cysteine [periplasm] + H+ [cytosol] + Phosphate [cytosol] | several | 3.6.3.21 | k141_190_14 or k141_195_32 or (k141_16_62 and k141_21_23) or (k141_190_14 and k141_21_23) or (k141_195_32 and k141_21_23) | -
L-cysteine uptake via ABC system (periplasm) | ATP [cytosol] + L-Cysteine [periplasm] + H2O [cytosol] → ADP [cytosol] + L-Cysteine [cytosol] + H+ [cytosol] + Phosphate [cytosol] | several | 3.6.3.21 | k141_195_11 | -
D-arabinose transport via ABC system (periplasm) | D Arabinose [periplasm] + ATP [cytosol] + H2O [cytosol] → ADP [cytosol] + D Arabinose [cytosol] + H+ [cytosol] + Phosphate [cytosol] | several | - | k141_208_128 | -
D-arabinose transport via proton antiport (periplasm) | D Arabinose [cytosol] + H+ [periplasm] → D Arabinose [periplasm] + H+ [cytosol] | several | - | k141_175_28 | -
D-arabinose transport via proton symport (periplasm) | D Arabinose [periplasm] + H+ [periplasm] → D Arabinose [cytosol] + H+ [cytosol] | several | - | k141_62_104 | -
Glycine betaine transport via ABC system (periplasm) | ATP [cytosol] + Glycine betaine [periplasm] + H2O [cytosol] → ADP [cytosol] + Glycine betaine [cytosol] + H+ [cytosol] + Phosphate [cytosol] | several | - | k141_81_5 or (k141_81_5 and k141_81_6) or (k141_81_5 and k141_81_6 and k141_81_7) | -
Glycine betaine transport via proton antiport (periplasm) | Glycine betaine [cytosol] + H+ [periplasm] → Glycine betaine [periplasm] + H+ [cytosol] | several | - | - | -
Glycine transport in via sodium symport (periplasm) | Glycine [periplasm] + Sodium [periplasm] → Glycine [cytosol] + Sodium [cytosol] | several | - | k141_134_29 | -
Glycine transport via facillitated diffusion | Glycine [cytosol] ⇌ Glycine [periplasm] | several | - | k141_158_5 | -
Glutathione export via ABC system (cytoplasm to periplasm) | ATP [cytosol] + Reduced glutathione [cytosol] + H2O [cytosol] → ADP [cytosol] + Reduced glutathione [periplasm] + H+ [cytosol] + Phosphate [cytosol] | several | - | k141_190_14 or k141_195_32 or (k141_16_62 and k141_21_23) or (k141_190_14 and k141_21_23) or (k141_195_32 and k141_21_23) | -
Reduced glutathione via ABC system (periplasm) | ATP [cytosol] + Reduced glutathione [periplasm] + H2O [cytosol] → ADP [cytosol] + Reduced glutathione [cytosol] + H+ [cytosol] + Phosphate [cytosol] | several | - | k141_38_2 | -
L-lysine transport via ABC system (periplasm) | ATP [cytosol] + H2O [cytosol] + L-Lysine [periplasm] → ADP [cytosol] + H+ [cytosol] + L-Lysine [cytosol] + Phosphate [cytosol] | several | 3.6.3.21 | k141_195_11 or k141_85_8 | -
L-lysine transport out via proton antiport (cytoplasm to periplasm) | H+ [periplasm] + L-Lysine [cytosol] → H+ [cytosol] + L-Lysine [periplasm] | several | - | k141_104_81 | -
Melibiose transport in via symport (periplasm) | H+ [periplasm] + Melibiose [periplasm] → H+ [cytosol] + Melibiose [cytosol] | several | - | - | -
Melibiose transport in via antiport (periplasm) | H+ [periplasm] + Melibiose [cytosol] → H+ [cytosol] + Melibiose [periplasm] | several | - | k141_175_28 | -
Manganese transport in via permease (no H+) | Manganese [cytosol] → Manganese [periplasm] | several | - | k141_202_177 | -
Manganese (Mn+2) transport in via proton symport (periplasm) | H+ [periplasm] + Manganese [periplasm] → H+ [cytosol] + Manganese [cytosol] | several | - | k141_145_14 or k141_230_59 | -
Protoheme transport via ABC system  periplasm to cytosol | ATP [cytosol] + H2O [cytosol] + Protoheme [periplasm] → ADP [cytosol] + H+ [cytosol] + Protoheme [cytosol] + Phosphate [cytosol] | several | - | k141_187_100 and k141_243_70 | -
Protoheme transport via ABC system (periplasm) | ATP [cytosol] + H2O [cytosol] + Protoheme [cytosol] → ADP [cytosol] + H+ [cytosol] + Protoheme [periplasm] + Phosphate [cytosol] | several | 3.6.3.41 | k141_38_2 | -
Spermidine transport via ABC system (periplasm) | ATP [cytosol] + H2O [cytosol] + Spermidine [periplasm] → ADP [cytosol] + H+ [cytosol] + Phosphate [cytosol] + Spermidine [cytosol] | several | 3.6.3.31 | k141_16_47 or (k141_16_45 and k141_16_47) or (k141_16_46 and k141_16_47) or (k141_16_45 and k141_16_46 and k141_16_47) | -
Spermidine transport out via proton antiport (periplasm) | H+ [periplasm] + Spermidine [cytosol] → H+ [cytosol] + Spermidine [periplasm] | several | - | - | -

Subsystem: Transport, Inner Membrane